Alginate biosynthesis in an organism or community that the file does not name
Subsystem of SRR9206247.asm1 (Gibbons-Lab/2021_microbiome_course_data), a genome-scale metabolic model of an organism or community that the file does not name. It holds 4 reactions and 2 genes.
The model file names no subsystems; reactions are grouped by the subsystem or pathway that their identifiers have in BiGG, VMH, KEGG or MetaCyc, so a group may be only a fragment of its pathway.

1. GDP mannose 6 dehydrogenase
   GDP-D-mannose + H2O + 2 NAD+ -> GDP D mannuronate + 3 H+ + 2 NADH  (cytosol)
   Genes: k141_87_14

2. Prealginate biosynthesis from KT2440
   5 GDP D mannuronate [cytosol] + H2O [cytosol] -> 5 GDP [cytosol] + 5 H+ [periplasm] + Prealginate KT2440 beta 1 4 linked copolymers of beta D mannuronic acid 5 units [periplasm]

3. O Acetylation of Alginate  5 units   acetyl coa dependent
   5 Acetyl-CoA [cytosol] + Prealginate KT2440 beta 1 4 linked copolymers of beta D mannuronic acid 5 units [periplasm] -> Alginate 5 units of D mannuronate completelly acetylated [periplasm] + 5 CoA [cytosol]
   Genes: k141_189_3

4. Alginate secretion  AlgE dependent
   Alginate 5 units of D mannuronate completelly acetylated [periplasm] -> Alginate 5 units of D mannuronate completelly acetylated [extracellular space]